# Non-homologous end-joining - Pseudomonas putida KT2440
KEGG pathway ppu03450
Organism: Pseudomonas putida KT2440 (Prokaryotes > Bacteria > other Gammaproteobacteria > Pseudomonas)
Projected from a reference pathway through KEGG orthologs, so not all of it need apply to this organism.
Class: Genetic Information Processing > Replication and repair

Genes
- PP_3255: non-homologous end joining protein [K10979]
- ligD (PP_3260): DNA ligase D [K01971; EC 6.5.1.1]
